bin53.mdl (vicru93/Community-scale-metabolic-modelling-in-AD): Transport, Inner Membrane
Organism: an organism or community that the file does not name
12 reactions and 21 genes.
The model file names no subsystems; reactions are grouped by the subsystem or pathway that their identifiers have in BiGG, VMH, KEGG or MetaCyc, so a group may be only a fragment of its pathway.

1. oligopeptide-transporting ATPase (rxn05539_c0), EC 3.6.3.23
   H2O [cytosol] + ATP [cytosol] + Cys-Gly [extracellular space] → ADP [cytosol] + Phosphate [cytosol] + H+ [cytosol] + Cys-Gly [cytosol]
   Genes: bin53.fa_assembly.RAST.CDS.608_mRNA and bin53.fa_assembly.RAST.CDS.608 and bin53.fa_assembly.RAST.CDS.605 and bin53.fa_assembly.RAST.CDS.1741_mRNA and bin53.fa_assembly.RAST.CDS.605_mRNA and bin53.fa_assembly.RAST.CDS.606_mRNA and bin53.fa_assembly.RAST.CDS.606 and bin53.fa_assembly.RAST.CDS.1741

2. ethanesulfonate transport via ABC system (rxn05552_c0)
   H2O [cytosol] + ATP [cytosol] + ethanesulfonate [extracellular space] → ADP [cytosol] + Phosphate [cytosol] + H+ [cytosol] + ethanesulfonate [cytosol]
   Genes: bin53.fa_assembly.RAST.CDS.584 and bin53.fa_assembly.RAST.CDS.584_mRNA

3. spermidine transport via ABC system (rxn05175_c0), EC 3.6.3.31
   H2O [cytosol] + ATP [cytosol] + Spermidine [extracellular space] → ADP [cytosol] + Phosphate [cytosol] + H+ [cytosol] + Spermidine [cytosol]
   Genes: bin53.fa_assembly.RAST.CDS.330_mRNA and bin53.fa_assembly.RAST.CDS.331 and bin53.fa_assembly.RAST.CDS.331_mRNA and bin53.fa_assembly.RAST.CDS.332_mRNA and bin53.fa_assembly.RAST.CDS.332 and bin53.fa_assembly.RAST.CDS.330 and bin53.fa_assembly.RAST.CDS.329

4. Isethionate transport via ABC system (rxn05594_c0)
   H2O [cytosol] + ATP [cytosol] + Isethionate [extracellular space] → ADP [cytosol] + Phosphate [cytosol] + H+ [cytosol] + Isethionate [cytosol]
   Genes: bin53.fa_assembly.RAST.CDS.584 and bin53.fa_assembly.RAST.CDS.584_mRNA

5. butanesulfonate transport via ABC system (rxn05512_c0)
   H2O [cytosol] + ATP [cytosol] + butanesulfonate [extracellular space] → ADP [cytosol] + Phosphate [cytosol] + H+ [cytosol] + butanesulfonate [cytosol]
   Genes: bin53.fa_assembly.RAST.CDS.584 and bin53.fa_assembly.RAST.CDS.584_mRNA

6. sulfoacetate transport via ABC system (rxn05656_c0)
   H2O [cytosol] + ATP [cytosol] + Sulfoacetate [extracellular space] → ADP [cytosol] + Phosphate [cytosol] + H+ [cytosol] + Sulfoacetate [cytosol]
   Genes: bin53.fa_assembly.RAST.CDS.584 and bin53.fa_assembly.RAST.CDS.584_mRNA

7. methanesulfonate transport via ABC system (rxn05621_c0)
   H2O [cytosol] + ATP [cytosol] + methanesulfonate [extracellular space] → ADP [cytosol] + Phosphate [cytosol] + H+ [cytosol] + methanesulfonate [cytosol]
   Genes: bin53.fa_assembly.RAST.CDS.584 and bin53.fa_assembly.RAST.CDS.584_mRNA

8. Uracil permease (rxn05197_c0), EC 2.A.40.-.-
   H+ [extracellular space] + Uracil [extracellular space] ⇌ H+ [cytosol] + Uracil [cytosol]
   Genes: bin53.fa_assembly.RAST.CDS.1915 and bin53.fa_assembly.RAST.CDS.1915_mRNA

9. D-alanyl-D-alanine (DalaDala) transport via ABC system (periplasm) (rxn08098_c0), EC 3.6.3.23
   H2O [cytosol] + ATP [cytosol] + Ala-Ala [extracellular space] → ADP [cytosol] + Phosphate [cytosol] + H+ [cytosol] + Ala-Ala [cytosol]
   Genes: bin53.fa_assembly.RAST.CDS.608_mRNA and bin53.fa_assembly.RAST.CDS.605 and bin53.fa_assembly.RAST.CDS.605_mRNA and bin53.fa_assembly.RAST.CDS.608

10. L-carnitine outward transport (H+ antiport) (rxn08262_c0)
   H+ [extracellular space] + Carnitine [extracellular space] ⇌ H+ [cytosol] + Carnitine [cytosol]
   Genes: bin53.fa_assembly.RAST.CDS.1739_mRNA and bin53.fa_assembly.RAST.CDS.1739

11. pyruvate reversible transport via proton symport (rxn05469_c0)
   Pyruvate [extracellular space] + H+ [extracellular space] ⇌ Pyruvate [cytosol] + H+ [cytosol]

12. formate transport in via proton symport (rxn05559_c0)
   Formate [extracellular space] + H+ [extracellular space] ⇌ Formate [cytosol] + H+ [cytosol]